A KEGG organism pathway
Organism: Mucilaginibacter sp. KACC 22773 (Prokaryotes > Bacteria > Bacteroidota > Mucilaginibacter)
Projected from a reference pathway through KEGG orthologs, so not all of it need apply to this organism.
Only part of this genome's gene assignments is listed here.

Genes
  rpoN (PQ469_16815): RNA polymerase sigma-54 factor [K03092]

The pathway described above: Two-component system - Mucilaginibacter sp. KACC 22773
KEGG pathway muk02020
Class: Environmental Information Processing > Signal transduction
